KBase model GCF_000021925.1: Citrate cycle (TCA cycle)
Organism: Desulfitobacterium hafniense DCB-2
6 reactions and 11 genes.
The model file names no subsystems; reactions are grouped by the subsystem or pathway that their identifiers have in BiGG, VMH, KEGG or MetaCyc, so a group may be only a fragment of its pathway.

- NAD + L-Malate <-> NADH + Oxaloacetate + H+ in the cytosol. (S)-malate:NAD+ oxidoreductase (EC 1.1.1.299, 1.1.1.37), encoded by DHAF_RS08965. KEGG R00342.
- H2O + Acetyl-CoA + Oxaloacetate -> CoA + H+ + Citrate in the cytosol. acetyl-CoA:oxaloacetate C-acetyltransferase (thioester-hydrolysing) (EC 2.3.3.1, 2.3.3.16, 2.3.3.3), encoded by DHAF_RS04540. KEGG R00351.
- ATP + CoA + Succinate <-> ADP + Phosphate + Succinyl-CoA in the cytosol. Succinate:CoA ligase (ADP-forming) (EC 6.2.1.5), encoded by DHAF_RS15390 and DHAF_RS15400 and DHAF_RS01035 and DHAF_RS01030 and DHAF_RS10270 and DHAF_RS10275. KEGG R00405.
- L-Malate <-> H2O + Fumarate in the cytosol. (S)-malate hydro-lyase (fumarate-forming) (EC 4.2.1.2), encoded by DHAF_RS21980 and DHAF_RS21975. KEGG R01082.
- NADP + Isocitrate <-> NADPH + H+ + Oxalosuccinate in the cytosol. Isocitrate:NADP+ oxidoreductase (decarboxylating) (EC 1.1.1.42), encoded by DHAF_RS07600. KEGG R01899.
- H+ + Oxalosuccinate -> CO2 + 2-Oxoglutarate in the cytosol. oxalosuccinate carboxy-lyase (2-oxoglutarate-forming) (EC 1.1.1.42, 4.1.1.-), encoded by DHAF_RS07600. KEGG R00268.

Genes: DHAF_RS07600, DHAF_RS08965, DHAF_RS15390, DHAF_RS15400, DHAF_RS01035, DHAF_RS01030, DHAF_RS10270, DHAF_RS10275, DHAF_RS21980, DHAF_RS21975, DHAF_RS04540